One subsystem of Model Exported from COBRA Toolbox (emilpaulitz/PCM), a genome-scale metabolic model of Arabidopsis thaliana: 4 reactions and 1 gene.

1. monogalactosyldiacylglycerol synthase, EC 2.4.1.46
   UDP-alpha-D-galactose [chloroplast] + [GL0201] DG(16:0/18:2(9Z,12Z)), eukaryotic [chloroplastMembrane] → Uridine diphosphate [chloroplast] + H+, proton [chloroplast] + [GL0501] MGDG(16:0/18:2(9Z,12Z)), eukaryotic [chloroplastMembrane]
   Genes: lcl_NC_052354.1_prot_XP_038889391.1_1882
   Evidence: PMID 11553816

2. digalactosyldiacylglycerol synthase, EC 2.4.1.241
   UDP-alpha-D-galactose [chloroplast] + [GL0501] MGDG(16:0/18:2(9Z,12Z)), eukaryotic [chloroplastMembrane] → Uridine diphosphate [chloroplast] + H+, proton [chloroplast] + [GL0501] DGDG(16:0/18:2(9Z,12Z)), eukaryotic [chloroplastMembrane]

3. monogalactosyldiacylglycerol synthase, EC 2.4.1.46
   UDP-alpha-D-galactose [chloroplast] + [GL0201] DG(18:2(9Z,12Z)/18:2(9Z,12Z)) [chloroplastMembrane] → Uridine diphosphate [chloroplast] + H+, proton [chloroplast] + [GL0501] MGDG(18:2(9Z,12Z)/18:2(9Z,12Z)) [chloroplastMembrane]
   Genes: lcl_NC_052354.1_prot_XP_038889391.1_1882
   Evidence: PMID 11553816

4. monogalactosyldiacylglycerol synthase, EC 2.4.1.46
   UDP-alpha-D-galactose [chloroplast] + [GL0201] DG(18:1(9Z)_18:2(9Z,12Z)) [chloroplastMembrane] → Uridine diphosphate [chloroplast] + H+, proton [chloroplast] + [GL0501] MGDG(18:1(9Z)/18:2(9Z,12Z)) [chloroplastMembrane]
   Genes: lcl_NC_052354.1_prot_XP_038889391.1_1882
   Evidence: PMID 11553816

Subsystem: galactolipid synthesis, eukaryotic pathway